One subsystem of 260223_iJN1463_updated_6 (AzizBenA/iJN1463_plastic_producer), a genome-scale metabolic model of Pseudomonas putida KT2440: 53 reactions and 73 genes.
The model file names no subsystems; reactions are grouped by the subsystem or pathway that their identifiers have in BiGG, VMH, KEGG or MetaCyc, so a group may be only a fragment of its pathway.

reaction | equation | compartment | EC | gene rule | PMID
1 3 diaminopromane transport via ABC system  periplasm | 1 3 Diaminopropane [periplasm] + ATP [cytosol] + H2O [cytosol] => 1 3 Diaminopropane [cytosol] + ADP [cytosol] + H+ [cytosol] + Phosphate [cytosol] | several | - | - | -
Cadaverine transport via ABC system  periplasm | 1,5-Diaminopentane [periplasm] + ATP [cytosol] + H2O [cytosol] => 1,5-Diaminopentane [cytosol] + ADP [cytosol] + H+ [cytosol] + Phosphate [cytosol] | several | - | - | -
1 4 Diguanidinobutane transport via ABC system  periplasm | ATP [cytosol] + 1 4 Diguanidinobutane [periplasm] + H2O [cytosol] => ADP [cytosol] + 1 4 Diguanidinobutane [cytosol] + H+ [cytosol] + Phosphate [cytosol] | several | - | - | -
Carnosine transport via ABC system  periplasm | ATP [cytosol] + L-Carnosine [periplasm] + H2O [cytosol] => ADP [cytosol] + L-Carnosine [cytosol] + H+ [cytosol] + Phosphate [cytosol] | several | - | (dppA-I [PP_0882] or dppA-II [PP_0884] or dppA-III [PP_0885]) and dppB [PP_0881] and dppC [PP_0880] and dppD [PP_0879] and dppF [PP_0878] | -
Choline sulfate ABC transporter | ATP [cytosol] + Choline sulfate [periplasm] + H2O [cytosol] => ADP [cytosol] + Choline sulfate [cytosol] + H+ [cytosol] + Phosphate [cytosol] | several | - | (PP_0075 and PP_0076) or (yehX [PP_0868] and (yehW [PP_0869] or PP_0871) and PP_0870) | -
D leucine transport via ABC system  periplasm | ATP [cytosol] + H2O [cytosol] + D Leucine [periplasm] => ADP [cytosol] + H+ [cytosol] + D Leucine [cytosol] + Phosphate [cytosol] | several | - | - | -
D lysine transport via ABC system  periplasm | ATP [cytosol] + H2O [cytosol] + D-Lysine [periplasm] => ADP [cytosol] + H+ [cytosol] + D-Lysine [cytosol] + Phosphate [cytosol] | several | - | (PP_0280 and PP_0281 and artJ [PP_0282] and aotP [PP_0283]) or (hisP [PP_4483] and hisM [PP_4484] and hisQ [PP_4485] and argT [PP_4486]) or (PP_3593 and PP_3594 and PP_3595 and PP_3597) | -
Glycine betaine transport via ABC system  periplasm | ATP [cytosol] + N,N-Dimethylglycine [periplasm] + H2O [cytosol] => ADP [cytosol] + N,N-Dimethylglycine [cytosol] + H+ [cytosol] + Phosphate [cytosol] | several | - | cbcV [PP_0294] and cbcW [PP_0295] and cbcX [PP_0296] | -
Dimethyl sulfone transport via ABC system  periplasm | ATP [cytosol] + Dimethyl sulfone [periplasm] + H2O [cytosol] => ADP [cytosol] + Dimethyl sulfone [cytosol] + H+ [cytosol] + Phosphate [cytosol] | several | - | (ssuA [PP_0237] and ssuB [PP_0240] and ssuC [PP_0239]) or (tauA [PP_0233] and tauB-II [PP_0232] and tauC [PP_0231]) | -
L ectoine transport via ABC system  periplasm | ATP [cytosol] + L Ectoine [periplasm] + H2O [cytosol] => ADP [cytosol] + L Ectoine [cytosol] + H+ [cytosol] + Phosphate [cytosol] | several | - | PP_4425 and PP_4428 and PP_4427 and PP_4426 | -
L Glycinylglutamine  Gly Gln  transport via ABC system  periplasm | ATP [cytosol] + L glycinylglutamine [periplasm] + H2O [cytosol] => ADP [cytosol] + L glycinylglutamine [cytosol] + H+ [cytosol] + Phosphate [cytosol] | several | - | (dppA-I [PP_0882] or dppA-II [PP_0884] or dppA-III [PP_0885]) and dppB [PP_0881] and dppC [PP_0880] and dppD [PP_0879] and dppF [PP_0878] | -
L Glycinylglutamate  Gly Glu  transport via ABC system  periplasm | ATP [cytosol] + L glycinylglutamate [periplasm] + H2O [cytosol] => ADP [cytosol] + L glycinylglutamate [cytosol] + H+ [cytosol] + Phosphate [cytosol] | several | - | (dppA-I [PP_0882] or dppA-II [PP_0884] or dppA-III [PP_0885]) and dppB [PP_0881] and dppC [PP_0880] and dppD [PP_0879] and dppF [PP_0878] | -
L Glycinilglycine  Gly Gly  transport via ABC system  periplasm | ATP [cytosol] + Glycylglycine [periplasm] + H2O [cytosol] => ADP [cytosol] + Glycylglycine [cytosol] + H+ [cytosol] + Phosphate [cytosol] | several | - | (dppA-I [PP_0882] or dppA-II [PP_0884] or dppA-III [PP_0885]) and dppB [PP_0881] and dppC [PP_0880] and dppD [PP_0879] and dppF [PP_0878] | -
L Glycinylmethionine  Gly Met  transport via ABC system  periplasm | ATP [cytosol] + L Glycinylmethionine [periplasm] + H2O [cytosol] => ADP [cytosol] + L Glycinylmethionine [cytosol] + H+ [cytosol] + Phosphate [cytosol] | several | - | (dppA-I [PP_0882] or dppA-II [PP_0884] or dppA-III [PP_0885]) and dppB [PP_0881] and dppC [PP_0880] and dppD [PP_0879] and dppF [PP_0878] | -
L Glycinilphenylalanin  Gly Phe  transport via ABC system  periplasm | ATP [cytosol] + Glycylphenylalanine [periplasm] + H2O [cytosol] => ADP [cytosol] + Glycylphenylalanine [cytosol] + H+ [cytosol] + Phosphate [cytosol] | several | - | (dppA-I [PP_0882] or dppA-II [PP_0884] or dppA-III [PP_0885]) and dppB [PP_0881] and dppC [PP_0880] and dppD [PP_0879] and dppF [PP_0878] | -
L Glycinylserine  Gly Ser  transport via ABC system  periplasm | ATP [cytosol] + L glycinylserine [periplasm] + H2O [cytosol] => ADP [cytosol] + L glycinylserine [cytosol] + H+ [cytosol] + Phosphate [cytosol] | several | - | (dppA-I [PP_0882] or dppA-II [PP_0884] or dppA-III [PP_0885]) and dppB [PP_0881] and dppC [PP_0880] and dppD [PP_0879] and dppF [PP_0878] | -
Guanidinoacetate transport via ABC system  periplasm | ATP [cytosol] + Guanidinoacetate [periplasm] + H2O [cytosol] => ADP [cytosol] + Guanidinoacetate [cytosol] + H+ [cytosol] + Phosphate [cytosol] | several | - | - | -
Guanidinovaleric acid transport via ABC system  periplasm | ATP [cytosol] + Delta Guanidinovaleric acid [periplasm] + H2O [cytosol] => ADP [cytosol] + Delta Guanidinovaleric acid [cytosol] + H+ [cytosol] + Phosphate [cytosol] | several | - | - | -
L hcys L transport via ABC system  periplasm | ATP [cytosol] + H2O [cytosol] + L-Homocysteine [periplasm] => ADP [cytosol] + H+ [cytosol] + L-Homocysteine [cytosol] + Phosphate [cytosol] | several | - | - | -
L Histidinylglycine  His Gly  transport via ABC system  periplasm | ATP [cytosol] + H2O [cytosol] + L histidinylglycine [periplasm] => ADP [cytosol] + H+ [cytosol] + L histidinylglycine [cytosol] + Phosphate [cytosol] | several | - | (dppA-I [PP_0882] or dppA-II [PP_0884] or dppA-III [PP_0885]) and dppB [PP_0881] and dppC [PP_0880] and dppD [PP_0879] and dppF [PP_0878] | -
L Histidinylhistidine  His His  transport via ABC system  periplasm | ATP [cytosol] + H2O [cytosol] + L histidinylhistidine [periplasm] => ADP [cytosol] + H+ [cytosol] + L histidinylhistidine [cytosol] + Phosphate [cytosol] | several | - | (dppA-I [PP_0882] or dppA-II [PP_0884] or dppA-III [PP_0885]) and dppB [PP_0881] and dppC [PP_0880] and dppD [PP_0879] and dppF [PP_0878] | -
L leucylleucine  leuleu  transport via ABC system  periplasm | ATP [cytosol] + H2O [cytosol] + Leucylleucine [periplasm] => ADP [cytosol] + H+ [cytosol] + Leucylleucine [cytosol] + Phosphate [cytosol] | several | - | (dppA-I [PP_0882] or dppA-II [PP_0884] or dppA-III [PP_0885]) and dppB [PP_0881] and dppC [PP_0880] and dppD [PP_0879] and dppF [PP_0878] | -
Mannose transport via ABC transporter | ATP [cytosol] + H2O [cytosol] + D-Mannose [periplasm] => ADP [cytosol] + H+ [cytosol] + D-Mannose [cytosol] + Phosphate [cytosol] | several | - | - | -
Carbamoylputrescine transport via ABC system  periplasm | N-Carbamoylputrescine [periplasm] + ATP [cytosol] + H2O [cytosol] => N-Carbamoylputrescine [cytosol] + ADP [cytosol] + H+ [cytosol] + Phosphate [cytosol] | several | - | - | -
Oxo arginine transport via ABC system  periplasm | 2-Oxoarginine [periplasm] + ATP [cytosol] + H2O [cytosol] => 2-Oxoarginine [cytosol] + ADP [cytosol] + H+ [cytosol] + Phosphate [cytosol] | several | - | - | -
Phenylacetaldehyde transport via ABC system  periplasm | ATP [cytosol] + H2O [cytosol] + Phenylacetaldehyde [periplasm] => ADP [cytosol] + H+ [cytosol] + Phenylacetaldehyde [cytosol] + Phosphate [cytosol] | several | - | PP_3466 or (PP_2673 and PP_2676) | -
Phenylethylethanol abc transporter | ATP [cytosol] + H2O [cytosol] + Phenylethyl alcohol [periplasm] => ADP [cytosol] + H+ [cytosol] + Phenylethyl alcohol [cytosol] + Phosphate [cytosol] | several | - | PP_2673 and PP_2676 | -
Phenyl ethylamine transport via ABC system  periplasm | ATP [cytosol] + H2O [cytosol] + Phenethylamine [periplasm] => ADP [cytosol] + H+ [cytosol] + Phenethylamine [cytosol] + Phosphate [cytosol] | several | - | PP_3466 | -
Phosphate transport via ABC system  uptake  periplasm | ATP [cytosol] + H2O [cytosol] + Diphosphate [periplasm] => ADP [cytosol] + H+ [cytosol] + Phosphate [cytosol] + Diphosphate [cytosol] | several | - | (PP_5327 and pstB-II [PP_5326] and PP_5328 and PP_5329) or (pstA [PP_2658] and pstB-I [PP_2659] and pstC [PP_2657] and pstS [PP_2656]) | -
Siroheme transport via ABC system  periplasm to cytosol | ATP [cytosol] + H2O [cytosol] + Siroheme [periplasm] => ADP [cytosol] + H+ [cytosol] + Phosphate [cytosol] + Siroheme [cytosol] | several | - | PP_4689 and hmuV [PP_4687] and PP_4688 and PP_4686 | -
Urea transport via ABC system (periplasm) | ATP [cytosol] + H2O [cytosol] + Urea [periplasm] => ADP [cytosol] + H+ [cytosol] + Phosphate [cytosol] + Urea [cytosol] | several | - | urtA [PP_4841] and urtB [PP_4842] and urtC [PP_4843] and urtD [PP_4844] and urtE [PP_4845] | -
Pentanesulfonate transport via ABC system  periplasm | ATP [cytosol] + H2O [cytosol] + Pentanesulfonate [periplasm] => ADP [cytosol] + H+ [cytosol] + Pentanesulfonate [cytosol] + Phosphate [cytosol] | several | - | (ssuA [PP_0237] and ssuB [PP_0240] and ssuC [PP_0239]) or (tauA [PP_0233] and tauB-II [PP_0232] and tauC [PP_0231]) | -
D amino valeric acid transport via ABC system  periplasm | 5-Aminopentanoate [periplasm] + ATP [cytosol] + H2O [cytosol] => 5-Aminopentanoate [cytosol] + ADP [cytosol] + H+ [cytosol] + Phosphate [cytosol] | several | - | livF-I [PP_1137] and livG [PP_1138] and livM [PP_1139] and livH [PP_1140] and livK [PP_1141] | -
L oxoproline transport via ABC system | 5-Oxoproline [periplasm] + ATP [cytosol] + H2O [cytosol] => 5-Oxoproline [cytosol] + ADP [cytosol] + H+ [cytosol] + Phosphate [cytosol] | several | - | - | -
Agmatine transport via ABC system  periplasm | Agmatine [periplasm] + ATP [cytosol] + H2O [cytosol] => ADP [cytosol] + Agmatine [cytosol] + H+ [cytosol] + Phosphate [cytosol] | several | - | - | -
L Alaninylglutamate  LalaLglu  transport via ABC system  periplasm | L-alanine-L-glutamate [periplasm] + ATP [cytosol] + H2O [cytosol] => L-alanine-L-glutamate [cytosol] + ADP [cytosol] + H+ [cytosol] + Phosphate [cytosol] | several | - | (dppA-I [PP_0882] or dppA-II [PP_0884] or dppA-III [PP_0885]) and dppB [PP_0881] and dppC [PP_0880] and dppD [PP_0879] and dppF [PP_0878] | -
L Alaninylhistidine  Ala His  transport via ABC system  periplasm | L alaninylhistidine [periplasm] + ATP [cytosol] + H2O [cytosol] => ADP [cytosol] + L alaninylhistidine [cytosol] + H+ [cytosol] + Phosphate [cytosol] | several | - | (dppA-I [PP_0882] or dppA-II [PP_0884] or dppA-III [PP_0885]) and dppB [PP_0881] and dppC [PP_0880] and dppD [PP_0879] and dppF [PP_0878] | -
L Alaninylleucine  Ala Leu  transport via ABC system  periplasm | L alaninylleucine [periplasm] + ATP [cytosol] + H2O [cytosol] => ADP [cytosol] + L alaninylleucine [cytosol] + H+ [cytosol] + Phosphate [cytosol] | several | - | (dppA-I [PP_0882] or dppA-II [PP_0884] or dppA-III [PP_0885]) and dppB [PP_0881] and dppC [PP_0880] and dppD [PP_0879] and dppF [PP_0878] | -
L Alaninylthreonine  Ala thr  transport via ABC system  periplasm | L alaninylthreonine [periplasm] + ATP [cytosol] + H2O [cytosol] => ADP [cytosol] + L alaninylthreonine [cytosol] + H+ [cytosol] + Phosphate [cytosol] | several | - | (dppA-I [PP_0882] or dppA-II [PP_0884] or dppA-III [PP_0885]) and dppB [PP_0881] and dppC [PP_0880] and dppD [PP_0879] and dppF [PP_0878] | -
L Alaninyltryptophan  Ala Trp  transport via ABC system  periplasm | L alaninyltryptophan [periplasm] + ATP [cytosol] + H2O [cytosol] => ADP [cytosol] + L alaninyltryptophan [cytosol] + H+ [cytosol] + Phosphate [cytosol] | several | - | (dppA-I [PP_0882] or dppA-II [PP_0884] or dppA-III [PP_0885]) and dppB [PP_0881] and dppC [PP_0880] and dppD [PP_0879] and dppF [PP_0878] | -
Beta alanyl L alanine transport via ABC system  periplasm | ATP [cytosol] + Beta alanylL alanine [periplasm] + H2O [cytosol] => ADP [cytosol] + Beta alanylL alanine [cytosol] + H+ [cytosol] + Phosphate [cytosol] | several | - | (dppA-I [PP_0882] or dppA-II [PP_0884] or dppA-III [PP_0885]) and dppB [PP_0881] and dppC [PP_0880] and dppD [PP_0879] and dppF [PP_0878] | -
Beta alanyl beta alanine transport via ABC system  periplasm | ATP [cytosol] + Beta alanyl beta alanine [periplasm] + H2O [cytosol] => ADP [cytosol] + Beta alanyl beta alanine [cytosol] + H+ [cytosol] + Phosphate [cytosol] | several | - | (dppA-I [PP_0882] or dppA-II [PP_0884] or dppA-III [PP_0885]) and dppB [PP_0881] and dppC [PP_0880] and dppD [PP_0879] and dppF [PP_0878] | -
Beta alanyl L glycine transport via ABC system  periplasm | ATP [cytosol] + Beta alanylL glycine [periplasm] + H2O [cytosol] => ADP [cytosol] + Beta alanylL glycine [cytosol] + H+ [cytosol] + Phosphate [cytosol] | several | - | (dppA-I [PP_0882] or dppA-II [PP_0884] or dppA-III [PP_0885]) and dppB [PP_0881] and dppC [PP_0880] and dppD [PP_0879] and dppF [PP_0878] | -
Beta alanyl L leucine transport via ABC system  periplasm | ATP [cytosol] + Beta alanylL leucine [periplasm] + H2O [cytosol] => ADP [cytosol] + Beta alanylL leucine [cytosol] + H+ [cytosol] + Phosphate [cytosol] | several | - | (dppA-I [PP_0882] or dppA-II [PP_0884] or dppA-III [PP_0885]) and dppB [PP_0881] and dppC [PP_0880] and dppD [PP_0879] and dppF [PP_0878] | -
Beta alanyl L alanine transport via ABC system  periplasm | ATP [cytosol] + Beta Alaninamide [periplasm] + H2O [cytosol] => ADP [cytosol] + Beta Alaninamide [cytosol] + H+ [cytosol] + Phosphate [cytosol] | several | - | (dppA-I [PP_0882] or dppA-II [PP_0884] or dppA-III [PP_0885]) and dppB [PP_0881] and dppC [PP_0880] and dppD [PP_0879] and dppF [PP_0878] | -
D arginine transport via ABC system  periplasm | D-Arginine [periplasm] + ATP [cytosol] + H2O [cytosol] => ADP [cytosol] + D-Arginine [cytosol] + H+ [cytosol] + Phosphate [cytosol] | several | - | - | -
D asparagine transport via ABC system  periplasm | D Asparagine [periplasm] + ATP [cytosol] + H2O [cytosol] => ADP [cytosol] + D Asparagine [cytosol] + H+ [cytosol] + Phosphate [cytosol] | several | - | - | -
D Ornithine transport via ABC system  periplasm | ATP [cytosol] + H2O [cytosol] + D-Ornithine [periplasm] => ADP [cytosol] + H+ [cytosol] + D-Ornithine [cytosol] + Phosphate [cytosol] | several | - | PP_0280 and PP_0281 and artJ [PP_0282] and aotP [PP_0283] | -
D proline transport via ABC system  periplasm | ATP [cytosol] + H2O [cytosol] + D-Proline [periplasm] => ADP [cytosol] + H+ [cytosol] + Phosphate [cytosol] + D-Proline [cytosol] | several | - | - | -
D valine transport via ABC system  periplasm | ATP [cytosol] + H2O [cytosol] + D Valine [periplasm] => ADP [cytosol] + H+ [cytosol] + Phosphate [cytosol] + D Valine [cytosol] | several | - | livF-II [PP_4863] and braF [PP_4864] and braD [PP_4866] and PP_4867 and braE [PP_4865] | -
GABA transport via ABC system  periplasm | 4-Aminobutanoate [periplasm] + ATP [cytosol] + H2O [cytosol] => 4-Aminobutanoate [cytosol] + ADP [cytosol] + H+ [cytosol] + Phosphate [cytosol] | several | - | PP_3814 and PP_3815 and PP_3816 and PP_3817 | -
Cis 4 Hydroxy D proline transport via ABC system | Cis 4 Hydroxy D proline [periplasm] + ATP [cytosol] + H2O [cytosol] => Cis 4 Hydroxy D proline [cytosol] + ADP [cytosol] + H+ [cytosol] + Phosphate [cytosol] | several | - | yveA [PP_1259] | -
Trans 4 Hydroxy D proline transport via ABC system | Trans 4 Hydroxy L proline [periplasm] + ATP [cytosol] + H2O [cytosol] => Trans 4 Hydroxy L proline [cytosol] + ADP [cytosol] + H+ [cytosol] + Phosphate [cytosol] | several | - | yveA [PP_1259] | -

Genes: dppA-I, dppA-II, dppA-III, dppB, dppC, dppD, dppF, PP_0075, PP_0076, yehX, yehW, PP_0871, PP_0870, PP_0280, PP_0281, artJ, aotP, hisP, hisM, hisQ, argT, PP_3593, PP_3594, PP_3595, PP_3597, cbcV, cbcW, cbcX, ssuA, ssuB, ssuC, tauA, tauB-II, tauC, PP_4425, PP_4428, PP_4427, PP_4426, PP_3466, PP_2673, PP_2676, PP_5327, pstB-II, PP_5328, PP_5329, pstA, pstB-I, pstC, pstS, PP_4689, hmuV, PP_4688, PP_4686, urtA, urtB, urtC, urtD, urtE, livF-I, livG, livM, livH, livK, livF-II, braF, braD, PP_4867, braE, PP_3814, PP_3815, PP_3816, PP_3817, yveA

Subsystem: Transport, ABC system